A KEGG organism pathway
Organism: Dactylosporangium sp. AC04546 (Prokaryotes > Bacteria > Actinomycetota > Dactylosporangium)
The steps and any description are KEGG's general ones. This genome's genes are matched to them by orthology.
Only part of this genome's gene assignments is listed here. (part 4 of 5)

## Further reactions
Ubiquinone + NADH + H+ => Ubiquinol + NAD+. Ubiquinone + NADH + H+ + 4 H+ <=> Ubiquinol + NAD+ + 4 H+ (R11945, EC 7.1.1.2). Catalysed by NADH-quinone oxidoreductase subunit D: KZZ52_03325; NADH-quinone oxidoreductase subunit E: nuoE (KZZ52_01015); NADH-quinone oxidoreductase subunit F: nuoF (KZZ52_01020); NADH-quinone oxidoreductase subunit I: nuoI (KZZ52_01035); NADH-quinone oxidoreductase subunit K: nuoK (KZZ52_01045), nuoK (KZZ52_56580).
D-Ribose 5-phosphate + D-Glyceraldehyde 3-phosphate + L-Glutamine <=> Pyridoxal phosphate. D-Ribose 5-phosphate + D-Glyceraldehyde 3-phosphate + L-Glutamine <=> Pyridoxal phosphate + L-Glutamate + 3 H2O + Orthophosphate (R10089, EC 4.3.3.6). Catalysed by pyridoxal 5'-phosphate synthase pdxS subunit: pdxS (KZZ52_48525); pyridoxal 5'-phosphate synthase pdxT subunit: pdxT (KZZ52_48520).
2-Oxoadipate <=> Glutaryl-CoA. 2-Oxoadipate + CoA + NAD+ <=> Glutaryl-CoA + CO2 + NADH + H+ (R01933, EC 1.2.1.-). Catalysed by dihydrolipoyl dehydrogenase: lpdA.
Retinol <=> Retinal. Retinol + NAD+ <=> Retinal + NADH + H+ (R02124, EC 1.1.1.1). Catalysed by S-(hydroxymethyl)glutathione dehydrogenase / alcohol dehydrogenase: KZZ52_48895.
CoA <=> Acyl-carrier protein. CoA + Apo-[acyl-carrier protein] <=> Adenosine 3',5'-bisphosphate + Acyl-carrier protein (R01625, EC 2.7.8.-). Catalysed by 4'-phosphopantetheinyl transferase: KZZ52_12630.
Hexadecanoyl-[acp] <=> Hexadecenoyl-[acyl-carrier protein]. Hexadecanoyl-[acp] + 2 Reduced ferredoxin + Oxygen + 2 H+ <=> Hexadecenoyl-[acyl-carrier protein] + 2 Oxidized ferredoxin + 2 H2O (R08161, EC 1.14.19.2). Catalysed by acyl-[acyl-carrier protein] desaturase: KZZ52_29285.
Butanoyl-CoA <=> Crotonoyl-CoA. Butanoyl-CoA + NADP+ <=> Crotonoyl-CoA + NADPH + H+ (R09738, EC 1.3.1.86). Catalysed by crotonyl-CoA reductase: ccrA (KZZ52_06830).
Crotonoyl-CoA <=> Butanoyl-CoA. Butanoyl-CoA + NAD+ <=> Crotonoyl-CoA + NADH + H+ (R01171, EC 1.3.1.44). Catalysed by enoyl-[acyl-carrier protein] reductase / trans-2-enoyl-CoA reductase (NAD+): fabV.
3-Oxopropanoate <=> beta-Alanine. beta-Alanine + 2-Oxoglutarate <=> 3-Oxopropanoate + L-Glutamate (R00908, EC 2.6.1.19, 2.6.1.55). Catalysed by 4-aminobutyrate aminotransferase / (S)-3-amino-2-methylpropionate transaminase / 5-aminovalerate transaminase: gabT; taurine---2-oxoglutarate transaminase: KZZ52_11965.
Propanoyl-CoA <=> Propanoyl phosphate. Propanoyl-CoA + Orthophosphate <=> Propanoyl phosphate + CoA (R00921, EC 2.3.1.8). Catalysed by phosphate acetyltransferase: pta.
2,5-Dichloro-4-oxohex-2-enedioate <=> 2,5-Dichloro-carboxymethylenebut-2-en-4-olide. 2,5-Dichloro-carboxymethylenebut-2-en-4-olide + H2O <=> 2,5-Dichloro-4-oxohex-2-enedioate (R06835, EC 3.1.1.45). Catalysed by carboxymethylenebutenolidase: KZZ52_39685.
L-Glutamate <=> L-Glutamine. L-Glutamine + H2O <=> L-Glutamate + Ammonia (R00256, EC 3.5.1.2, 6.3.5.5). Catalysed by carbamoyl-phosphate synthase large subunit: carB; carbamoyl-phosphate synthase small subunit: carA; phosphoribosylformylglycinamidine synthase subunit PurQ / glutaminase: purQ.
2-Oxoglutarate <=> L-Glutamate. 2 L-Glutamate + NADP+ <=> L-Glutamine + 2-Oxoglutarate + NADPH + H+ (R00114, EC 1.4.1.13). Catalysed by glutamate synthase (NADPH) large chain: gltB.
L-Glutamate <=> (S)-1-Pyrroline-5-carboxylate. (S)-1-Pyrroline-5-carboxylate + NAD+ + 2 H2O <=> L-Glutamate + NADH + H+ (R00707, EC 1.2.1.88). Catalysed by 1-pyrroline-5-carboxylate dehydrogenase: pruA.
(4R)-4-Hydroxy-2-oxoglutarate <=> L-erythro-4-Hydroxyglutamate. L-erythro-4-Hydroxyglutamate + 2-Oxoglutarate <=> (4R)-4-Hydroxy-2-oxoglutarate + L-Glutamate (R05052, EC 2.6.1.1). Catalysed by aspartate aminotransferase: KZZ52_31830.
L-erythro-4-Hydroxyglutamate <=> L-1-Pyrroline-3-hydroxy-5-carboxylate. L-1-Pyrroline-3-hydroxy-5-carboxylate + NAD+ + 2 H2O <=> L-erythro-4-Hydroxyglutamate + NADH + H+ (R04444, EC 1.2.1.88). Catalysed by 1-pyrroline-5-carboxylate dehydrogenase: pruA.
L-erythro-4-Hydroxyglutamate <=> L-1-Pyrroline-3-hydroxy-5-carboxylate. L-1-Pyrroline-3-hydroxy-5-carboxylate + NADP+ + 2 H2O <=> L-erythro-4-Hydroxyglutamate + NADPH + H+ (R04445, EC 1.2.1.88). Catalysed by 1-pyrroline-5-carboxylate dehydrogenase: pruA.
L-erythro-4-Hydroxyglutamate <=> L-4-Hydroxyglutamate semialdehyde. L-erythro-4-Hydroxyglutamate + NADH + H+ <=> L-4-Hydroxyglutamate semialdehyde + NAD+ + H2O (R05051, EC 1.2.1.88). Catalysed by 1-pyrroline-5-carboxylate dehydrogenase: pruA.
Glyoxylate <=> Glycolate. Glycolate + Acceptor <=> Glyoxylate + Reduced acceptor (R00476, EC 1.1.99.14). Catalysed by glycolate dehydrogenase FAD-linked subunit: KZZ52_16175; glycolate dehydrogenase FAD-binding subunit: KZZ52_58570; glycolate dehydrogenase iron-sulfur subunit: KZZ52_11150.
Acetate <=> Acetyl adenylate. ATP + Acetate <=> Diphosphate + Acetyl adenylate (R00316, EC 6.2.1.1). Catalysed by acetyl-CoA synthetase: acs.
Acetyl adenylate <=> Acetyl-CoA. Acetyl adenylate + CoA <=> AMP + Acetyl-CoA (R00236, EC 6.2.1.1). Catalysed by acetyl-CoA synthetase: acs.
Acetaldehyde <=> Acetate. Acetaldehyde + NAD+ + H2O <=> Acetate + NADH + H+ (R00710, EC 1.2.1.3). Catalysed by aldehyde dehydrogenase (NAD+): KZZ52_04845, KZZ52_48890.
Acetaldehyde <=> Acetate. Acetaldehyde + NADP+ + H2O <=> Acetate + NADPH + H+ (R00711, EC 1.2.1.-). Catalysed by aldehyde dehydrogenase: adh (KZZ52_55210).
Pyruvate <=> Acetyl-CoA. Pyruvate + CoA + NAD+ <=> Acetyl-CoA + CO2 + NADH + H+ (R00209, EC 1.2.1.104). Catalysed by dihydrolipoyl dehydrogenase: lpdA; pyruvate dehydrogenase E2 component (dihydrolipoyllysine-residue acetyltransferase): sucB (KZZ52_51270).
Pyruvate <=> Acetyl-CoA. Acetyl-CoA + Formate <=> CoA + Pyruvate (R00212, EC 2.3.1.54). Catalysed by formate C-acetyltransferase: pflB (KZZ52_31540).
Pyruvate <=> L-Cysteine. L-Cysteine + H2O <=> Hydrogen sulfide + Pyruvate + Ammonia (R00782, EC 4.4.1.1). Catalysed by cystathionine gamma-lyase: KZZ52_44575.
L-Cystine <=> Thiocysteine. L-Cystine + H2O <=> Pyruvate + Ammonia + Thiocysteine (R02408, EC 4.4.1.1). Catalysed by cystathionine gamma-lyase: KZZ52_44575.
L-Cysteate <=> 3-Sulfopyruvate. L-Cysteate + 2-Oxoglutarate <=> 3-Sulfopyruvate + L-Glutamate (R02433, EC 2.6.1.1). Catalysed by aspartate aminotransferase: KZZ52_31830.
Pyruvate <=> Mercaptopyruvate. Mercaptopyruvate + Thioredoxin <=> Hydrogen sulfide + Pyruvate + Thioredoxin disulfide (R03105, EC 2.8.1.2). Catalysed by thiosulfate/3-mercaptopyruvate sulfurtransferase: KZZ52_08385.
3-Sulfinylpyruvate <=> 3-Sulfino-L-alanine. 3-Sulfino-L-alanine + 2-Oxoglutarate <=> 3-Sulfinylpyruvate + L-Glutamate (R02619, EC 2.6.1.1). Catalysed by aspartate aminotransferase: KZZ52_31830.
Taurine <=> Sulfoacetaldehyde. Taurine + 2-Oxoglutarate <=> Sulfoacetaldehyde + L-Glutamate (R01684, EC 2.6.1.55). Catalysed by taurine---2-oxoglutarate transaminase: KZZ52_11965.
Mercaptopyruvate <=> L-Cysteine. L-Cysteine + 2-Oxoglutarate <=> Mercaptopyruvate + Glutamate (R00896, EC 2.6.1.1). Catalysed by aspartate aminotransferase: KZZ52_31830.
Phosphoenolpyruvate <=> Pyruvate. Nucleoside triphosphate + Pyruvate <=> NDP + Phosphoenolpyruvate (R02320, EC 2.7.1.40). Catalysed by pyruvate kinase: pyk.
Phosphoenolpyruvate <=> Enolpyruvoyl-2-diphospho-5'-guanosine. Phosphoenolpyruvate + GTP <=> Enolpyruvoyl-2-diphospho-5'-guanosine + Diphosphate (R12646, EC 2.7.7.105). Catalysed by 2-phospho-L-lactate/phosphoenolpyruvate guanylyltransferase: cofC.
Enolpyruvoyl-2-diphospho-5'-guanosine <=> Dehydro coenzyme F420-0. Enolpyruvoyl-2-diphospho-5'-guanosine + 7,8-Didemethyl-8-hydroxy-5-deazariboflavin <=> GMP + Dehydro coenzyme F420-0 (R12648, EC 2.7.8.28). Catalysed by LPPG:FO 2-phospho-L-lactate transferase: cofD.
2-Oxoglutarate <=> Succinyl-CoA. 2-Oxoglutarate + CoA + NAD+ <=> Succinyl-CoA + CO2 + NADH + H+ (R08549, EC 1.2.1.105). Catalysed by dihydrolipoyl dehydrogenase: lpdA.
D-Glutamate <=> D-Glutamine. D-Glutamine + H2O <=> D-Glutamate + Ammonia (R01579, EC 3.5.1.2). Catalysed by phosphoribosylformylglycinamidine synthase subunit PurQ / glutaminase: purQ.
2-Methylpropanoyl-CoA <=> 2-Methylprop-2-enoyl-CoA. 2-Methylpropanoyl-CoA + Acceptor <=> 2-Methylprop-2-enoyl-CoA + Reduced acceptor (R02661, EC 1.3.8.7). Catalysed by acyl-CoA dehydrogenase: KZZ52_03120, KZZ52_16660.
(S)-Methylmalonate semialdehyde <=> Propanoyl-CoA. (S)-Methylmalonate semialdehyde + CoA + NAD+ <=> Propanoyl-CoA + CO2 + NADH + H+ (R00935, EC 1.2.1.27). Catalysed by malonate-semialdehyde dehydrogenase (acetylating) / methylmalonate-semialdehyde dehydrogenase: KZZ52_11930.
(S)-Methylmalonate semialdehyde <=> Methylmalonate. (S)-Methylmalonate semialdehyde + NAD+ + H2O <=> Methylmalonate + NADH + H+ (R03869, EC 1.2.1.3). Catalysed by aldehyde dehydrogenase (NAD+): KZZ52_04845, KZZ52_48890.
(S)-Methylmalonate semialdehyde <=> L-3-Aminoisobutanoate. L-3-Aminoisobutanoate + 2-Oxoglutarate <=> (S)-Methylmalonate semialdehyde + L-Glutamate (R04188, EC 2.6.1.22). Catalysed by 4-aminobutyrate aminotransferase / (S)-3-amino-2-methylpropionate transaminase / 5-aminovalerate transaminase: gabT.
2-Phenylacetamide <=> Phenylacetic acid. 2-Phenylacetamide + H2O <=> Phenylacetic acid + Ammonia (R02540, EC 3.5.1.4). Catalysed by amidase: KZZ52_55535.
L-Phenylalanine <=> 2-Phenylacetamide. L-Phenylalanine + Oxygen <=> 2-Phenylacetamide + CO2 (R00698, EC 1.11.1.21). Catalysed by catalase-peroxidase: katG (KZZ52_45535), katG (KZZ52_46430).
3-(4-Hydroxyphenyl)pyruvate <=> (S)-4-Hydroxymandelate. 3-(4-Hydroxyphenyl)pyruvate + Oxygen <=> (S)-4-Hydroxymandelate + CO2 (R06632, EC 1.13.11.46). Catalysed by 4-hydroxymandelate synthase: hppD (KZZ52_12680).
Mandelonitrile <=> Prunasin. Prunasin + H2O <=> Mandelonitrile + D-Glucose (R02558, EC 3.2.1.21). Catalysed by beta-glucosidase: KZZ52_28645, KZZ52_46545; beta-glucosidase: KZZ52_08820.
Prunasin <=> Amygdalin. Prunasin + D-Glucose <=> Amygdalin + H2O (R02985, EC 3.2.1.21). Catalysed by beta-glucosidase: KZZ52_28645, KZZ52_46545; beta-glucosidase: KZZ52_08820.
Quercetin <=> Isoquercitrin. Isoquercitrin + H2O <=> Quercetin + beta-D-Glucose (R13065, EC 3.2.1.21). Catalysed by beta-glucosidase: KZZ52_28645, KZZ52_46545; beta-glucosidase: KZZ52_08820.
4-Coumaryl alcohol <=> p-Hydroxyphenyl lignin (R04007, EC 1.11.1.21). Catalysed by catalase-peroxidase: katG.
Coniferyl alcohol <=> Guaiacyl lignin (R02596, EC 1.11.1.21). Catalysed by catalase-peroxidase: katG.
Sinapyl alcohol <=> Syringyl lignin (R03919, EC 1.11.1.21). Catalysed by catalase-peroxidase: katG.
Itaconate <=> Itaconyl-CoA. ATP + Itaconate + CoA <=> ADP + Orthophosphate + Itaconyl-CoA (R02404, EC 6.2.1.5). Catalysed by succinyl-CoA synthetase alpha subunit: sucD; succinyl-CoA synthetase beta subunit: sucC.
D-Ribulose 5-phosphate <=> D-Ribulose. ATP + D-Ribulose <=> ADP + D-Ribulose 5-phosphate (R01526, EC 2.7.1.16). Catalysed by L-ribulokinase: araB (KZZ52_30220).
GTP <=> Guanosine 3'-diphosphate 5'-triphosphate. ATP + GTP <=> AMP + Guanosine 3'-diphosphate 5'-triphosphate (R00429, EC 2.7.6.5). Catalysed by GTP diphosphokinase / guanosine-3',5'-bis(diphosphate) 3'-diphosphatase: KZZ52_48320.
Guanosine 3',5'-bis(diphosphate) <=> GDP. Guanosine 3',5'-bis(diphosphate) + H2O <=> GDP + Diphosphate (R00336, EC 3.1.7.2). Catalysed by GTP diphosphokinase / guanosine-3',5'-bis(diphosphate) 3'-diphosphatase: KZZ52_48320.
GDP <=> GTP. GTP + Pyruvate <=> GDP + Phosphoenolpyruvate (R00430, EC 2.7.1.40). Catalysed by pyruvate kinase: pyk.
Guanine <=> GMP. GMP + Diphosphate <=> Guanine + 5-Phospho-alpha-D-ribose 1-diphosphate (R01229, EC 2.4.2.8). Catalysed by hypoxanthine phosphoribosyltransferase: hpt (KZZ52_03210).
Xanthine <=> Xanthosine 5'-phosphate. Xanthosine 5'-phosphate + Diphosphate <=> Xanthine + 5-Phospho-alpha-D-ribose 1-diphosphate (R02142, EC 2.4.2.8). Catalysed by hypoxanthine phosphoribosyltransferase: hpt.
Xanthosine <=> Xanthine. Xanthosine + Orthophosphate <=> Xanthine + alpha-D-Ribose 1-phosphate (R02297, EC 2.4.2.1). Catalysed by purine-nucleoside phosphorylase: deoD.
dGTP <=> dGMP. dGTP + H2O <=> dGMP + Diphosphate (R01855, EC 3.6.1.-). Catalysed by XTP/dITP diphosphohydrolase: rdgB (KZZ52_54495).
Deoxyguanosine <=> Guanine. Deoxyguanosine + Orthophosphate <=> Guanine + 2-Deoxy-D-ribose 1-phosphate (R01969, EC 2.4.2.1). Catalysed by purine-nucleoside phosphorylase: deoD.
Tetrahydrofolate <=> 5,10-Methenyltetrahydrofolate. 5'-Phosphoribosylglycinamide + 5,10-Methenyltetrahydrofolate + H2O <=> 5'-Phosphoribosyl-N-formylglycinamide + Tetrahydrofolate (R04326, EC 2.1.2.2). Catalysed by phosphoribosylglycinamide formyltransferase 1: purN.
Thiosulfate <=> Sulfite. Thiosulfate + Cyanide ion <=> Sulfite + Thiocyanate (R01931, EC 2.8.1.1). Catalysed by thiosulfate/3-mercaptopyruvate sulfurtransferase: KZZ52_08385.
AMP <=> Adenosine. ATP + Adenosine <=> ADP + AMP (R00185, EC 2.7.1.20). Catalysed by adenosine kinase: KZZ52_51190.
Adenosine <=> Adenine. Adenosine + Orthophosphate <=> Adenine + alpha-D-Ribose 1-phosphate (R01561, EC 2.4.2.1). Catalysed by purine-nucleoside phosphorylase: deoD.
dATP <=> dADP. dATP + Pyruvate <=> dADP + Phosphoenolpyruvate (R01138, EC 2.7.1.40). Catalysed by pyruvate kinase: pyk.
dADP <=> dAMP. ATP + dAMP <=> ADP + dADP (R01547, EC 2.7.4.3). Catalysed by adenylate kinase: KZZ52_14370, KZZ52_56330.
Deoxyadenosine <=> Adenine. Deoxyadenosine + Orthophosphate <=> Adenine + 2-Deoxy-D-ribose 1-phosphate (R02557, EC 2.4.2.1). Catalysed by purine-nucleoside phosphorylase: deoD.
Cob(I)yrinate a,c diamide <=> Adenosyl cobyrinate a,c diamide. Cob(I)yrinate a,c diamide + ATP <=> Adenosyl cobyrinate a,c diamide + Triphosphate (R05220, EC 2.5.1.17). Catalysed by cob(I)alamin adenosyltransferase: cobO.
Hypoxanthine <=> Deoxyinosine. Deoxyinosine + Orthophosphate <=> Hypoxanthine + 2-Deoxy-D-ribose 1-phosphate (R02748, EC 2.4.2.1). Catalysed by purine-nucleoside phosphorylase: deoD.
IMP <=> Hypoxanthine. IMP + Diphosphate <=> Hypoxanthine + 5-Phospho-alpha-D-ribose 1-diphosphate (R01132, EC 2.4.2.8). Catalysed by hypoxanthine phosphoribosyltransferase: hpt.
Dimethylallyl diphosphate <=> tRNA containing 6-isopentenyladenosine. Dimethylallyl diphosphate + tRNA adenine <=> Diphosphate + tRNA containing 6-isopentenyladenosine (R01122, EC 2.5.1.75). Catalysed by tRNA dimethylallyltransferase: miaA (KZZ52_08240).
3-Methyl-2-oxobutanoic acid <=> L-Valine. L-Valine + H2O + NAD+ <=> 3-Methyl-2-oxobutanoic acid + Ammonia + NADH + H+ (R01434, EC 1.4.1.23). Catalysed by valine dehydrogenase (NAD+): KZZ52_58390.
3-Methyl-2-oxobutanoic acid <=> [Dihydrolipoyllysine-residue (2-methylpropanoyl)transferase] S-(2-methylpropanoyl)dihydrolipoyllysine. 3-Methyl-2-oxobutanoic acid + Enzyme N6-(lipoyl)lysine <=> [Dihydrolipoyllysine-residue (2-methylpropanoyl)transferase] S-(2-methylpropanoyl)dihydrolipoyllysine + CO2 (R01701, EC 1.2.4.4). Catalysed by 2-oxoisovalerate dehydrogenase E1 component subunit alpha: pdhA; 2-oxoisovalerate dehydrogenase E1 component: KZZ52_35990.
2-Oxobutanoate <=> Propanoyl-CoA. 2-Oxobutanoate + CoA <=> Propanoyl-CoA + Formate (R06987, EC 2.3.1.54). Catalysed by formate C-acetyltransferase: pflB.
2-Oxobutanoate <=> 2-(alpha-Hydroxypropyl)thiamine diphosphate. 2-Oxobutanoate + Thiamin diphosphate <=> 2-(alpha-Hydroxypropyl)thiamine diphosphate + CO2 (R10996, EC 1.2.4.4). Catalysed by 2-oxoisovalerate dehydrogenase E1 component subunit alpha: pdhA; 2-oxoisovalerate dehydrogenase E1 component: KZZ52_35990.
2-(alpha-Hydroxypropyl)thiamine diphosphate <=> Enzyme N6-(S-propyldihydrolipoyl)lysine. 2-(alpha-Hydroxypropyl)thiamine diphosphate + Enzyme N6-(lipoyl)lysine <=> Enzyme N6-(S-propyldihydrolipoyl)lysine + Thiamin diphosphate (R10997, EC 1.2.4.4). Catalysed by 2-oxoisovalerate dehydrogenase E1 component subunit alpha: pdhA; 2-oxoisovalerate dehydrogenase E1 component: KZZ52_35990.
(S)-3-Methyl-2-oxopentanoic acid <=> [Dihydrolipoyllysine-residue (2-methylpropanoyl)transferase] S-(2-methylbutanoyl)dihydrolipoyllysine. (S)-3-Methyl-2-oxopentanoic acid + Enzyme N6-(lipoyl)lysine <=> [Dihydrolipoyllysine-residue (2-methylpropanoyl)transferase] S-(2-methylbutanoyl)dihydrolipoyllysine + CO2 (R04225, EC 1.2.4.4). Catalysed by 2-oxoisovalerate dehydrogenase E1 component subunit alpha: pdhA; 2-oxoisovalerate dehydrogenase E1 component: KZZ52_35990.
alpha-D-Glucose <=> D-Fructose (R00878, EC 5.3.1.5). Catalysed by xylose isomerase: xylA (KZZ52_08970), xylA (KZZ52_52560).
D-Fructose 1-phosphate <=> D-Fructose 1,6-bisphosphate. ATP + D-Fructose 1-phosphate <=> ADP + D-Fructose 1,6-bisphosphate (R13203, EC 2.7.1.56). Catalysed by 1-phosphofructokinase: pfkB (KZZ52_29075).
alpha-D-Glucose <=> beta-D-Glucose (R01602, EC 5.1.3.3). Catalysed by aldose 1-epimerase: KZZ52_57655.
beta-D-Glucose <=> beta-D-Glucose 6-phosphate. ATP + beta-D-Glucose <=> ADP + beta-D-Glucose 6-phosphate (R01600, EC 2.7.1.2). Catalysed by glucokinase: KZZ52_02825, KZZ52_19640.
CMP <=> Cytidine. ATP + Cytidine <=> ADP + CMP (R00513, EC 2.7.1.48). Catalysed by uridine kinase: KZZ52_20725.
CMP <=> Cytidine. UTP + Cytidine <=> UDP + CMP (R00516). Catalysed by uridine kinase: KZZ52_20725.
CMP <=> Cytidine. GTP + Cytidine <=> GDP + CMP (R00517, EC 2.7.1.48). Catalysed by uridine kinase: KZZ52_20725.
CMP <=> Cytidine. dATP + Cytidine <=> dADP + CMP (R01548). Catalysed by uridine kinase: KZZ52_20725.
CMP <=> Cytidine. dGTP + Cytidine <=> dGDP + CMP (R02091). Catalysed by uridine kinase: KZZ52_20725.
CMP <=> Cytidine. dCTP + Cytidine <=> dCDP + CMP (R02371). Catalysed by uridine kinase: KZZ52_20725.
CMP <=> Cytidine. dUTP + Cytidine <=> dUDP + CMP (R02372). Catalysed by uridine kinase: KZZ52_20725.
dCTP <=> dUTP. dCTP + H2O <=> dUTP + Ammonia (R02325, EC 3.5.4.13). Catalysed by dCTP deaminase: dcd (KZZ52_00350).
dUDP <=> dUMP. ATP + dUMP <=> ADP + dUDP (R02098, EC 2.7.4.9). Catalysed by dTMP kinase: tmk.
L-Lysine <=> (3S)-3,6-Diaminohexanoate (R00461, EC 5.4.3.2). Catalysed by lysine 2,3-aminomutase: KZZ52_29360.
Chitin <=> N-Acetyl-D-glucosamine. Chitin + H2O <=> N-Acetyl-D-glucosamine + Chitin (R01206, EC 3.2.1.14). Catalysed by chitinase: KZZ52_25680, KZZ52_57775.
Chitosan <=> D-Glucosaminide. Chitosan + H2O <=> D-Glucosaminide + Chitosan (R02833, EC 3.2.1.132). Catalysed by chitosanase: KZZ52_15605.
Chitin <=> Chitobiose. Chitin + H2O <=> Chitobiose + Chitin (R02334, EC 3.2.1.14). Catalysed by chitinase: KZZ52_25680, KZZ52_57775.
Chitobiose <=> N-Acetyl-D-glucosamine. Chitobiose + H2O <=> 2 N-Acetyl-D-glucosamine (R00022, EC 3.2.1.52). Catalysed by beta-N-acetylhexosaminidase: KZZ52_06910, KZZ52_57610; hexosaminidase: KZZ52_14405.
Uroporphyrinogen I <=> Coproporphyrinogen I. Uroporphyrinogen I <=> Coproporphyrinogen I + 4 CO2 (R04972, EC 4.1.1.37). Catalysed by uroporphyrinogen decarboxylase: hemE.
Hydroxyproline <=> L-1-Pyrroline-3-hydroxy-5-carboxylate. Hydroxyproline + NAD+ <=> L-1-Pyrroline-3-hydroxy-5-carboxylate + NADH + H+ (R03291, EC 1.5.1.2). Catalysed by pyrroline-5-carboxylate reductase: proC.
Hydroxyproline <=> L-1-Pyrroline-3-hydroxy-5-carboxylate. Hydroxyproline + NADP+ <=> L-1-Pyrroline-3-hydroxy-5-carboxylate + NADPH + H+ (R03293, EC 1.5.1.2). Catalysed by pyrroline-5-carboxylate reductase: proC.
alpha-D-Ribose 1-phosphate <=> D-Ribose 5-phosphate (R01057, EC 5.4.2.2). Catalysed by phosphoglucomutase: pgm.
UMP <=> Uracil. UMP + Diphosphate <=> Uracil + 5-Phospho-alpha-D-ribose 1-diphosphate (R00966, EC 2.4.2.9). Catalysed by uracil phosphoribosyltransferase: upp (KZZ52_04855); pyrimidine operon attenuation protein / uracil phosphoribosyltransferase: pyrR (KZZ52_48210).
UMP <=> Uridine. UTP + Uridine <=> UDP + UMP (R00967). Catalysed by uridine kinase: KZZ52_20725.
UMP <=> Uridine. GTP + Uridine <=> GDP + UMP (R00968, EC 2.7.1.48). Catalysed by uridine kinase: KZZ52_20725.
UMP <=> Uridine. ITP + Uridine <=> IDP + UMP (R00970). Catalysed by uridine kinase: KZZ52_20725.
UMP <=> Uridine. dGTP + Uridine <=> dGDP + UMP (R01880). Catalysed by uridine kinase: KZZ52_20725.
UMP <=> Uridine. dTTP + Uridine <=> dTDP + UMP (R02097). Catalysed by uridine kinase: KZZ52_20725.
UMP <=> Uridine. dCTP + Uridine <=> dCDP + UMP (R02327). Catalysed by uridine kinase: KZZ52_20725.
UMP <=> Uridine. dUTP + Uridine <=> dUDP + UMP (R02332). Catalysed by uridine kinase: KZZ52_20725.
Thiamin diphosphate <=> Thiamin monophosphate. Thiamin diphosphate + H2O <=> Thiamin monophosphate + Orthophosphate (R00615, EC 3.6.1.-). Catalysed by ribosome biogenesis GTPase / thiamine phosphate phosphatase: rsgA.
Thiamin diphosphate <=> Thiamin triphosphate. Thiamin diphosphate + ADP <=> Thiamin triphosphate + AMP (R11319, EC 2.7.4.3). Catalysed by adenylate kinase: KZZ52_14370, KZZ52_56330.
1-Phosphatidyl-D-myo-inositol <=> Inositol 1-phosphate. 1-Phosphatidyl-D-myo-inositol + H2O <=> Inositol 1-phosphate + 1,2-Diacyl-sn-glycerol (R03332, EC 3.1.4.3). Catalysed by phospholipase C: KZZ52_20140.
Phosphatidyl-myo-inositol monomannoside <=> Triacylated phosphatidyl-myo-inositol monomannoside. Acyl-CoA + Phosphatidyl-myo-inositol monomannoside <=> CoA + Triacylated phosphatidyl-myo-inositol monomannoside (R12039, EC 2.3.1.265). Catalysed by phosphatidylinositol dimannoside acyltransferase: KZZ52_48540.
Phosphatidyl-myo-inositol dimannoside <=> Triacylated phosphatidyl-myo-inositol dimannoside. Acyl-CoA + Phosphatidyl-myo-inositol dimannoside <=> CoA + Triacylated phosphatidyl-myo-inositol dimannoside (R12042, EC 2.3.1.265). Catalysed by phosphatidylinositol dimannoside acyltransferase: KZZ52_48540.
Links Ubiquinol and Ubiquinone. 2 Ubiquinol + Oxygen + 4 H+ <=> 2 Ubiquinone + 2 H2O + 4 H+ (R11325, EC 7.1.1.7). Catalysed by cytochrome bd ubiquinol oxidase subunit II: KZZ52_44490.
UDP-N-acetylmuramoyl-L-alanyl-gamma-D-glutamyl-meso-2,6-diaminopimelate <=> UDP-N-acetylmuramoyl-L-alanyl-D-glutamyl-6-carboxy-L-lysyl-D-alanyl-D-alanine. ATP + UDP-N-acetylmuramoyl-L-alanyl-gamma-D-glutamyl-meso-2,6-diaminopimelate + D-Alanyl-D-alanine <=> ADP + Orthophosphate + UDP-N-acetylmuramoyl-L-alanyl-D-glutamyl-6-carboxy-L-lysyl-D-alanyl-D-alanine (R04617, EC 6.3.2.10). Catalysed by UDP-N-acetylmuramoyl-tripeptide--D-alanyl-D-alanine ligase: murF (KZZ52_50575).
UDP-N-acetylmuramoyl-L-alanyl-D-glutamyl-6-carboxy-L-lysyl-D-alanyl-D-alanine <=> Undecaprenyl-diphospho-N-acetylmuramoyl-L-alanyl-D-glutamyl-meso-2,6-diaminopimeloyl-D-alanyl-D-alanine. UDP-N-acetylmuramoyl-L-alanyl-D-glutamyl-6-carboxy-L-lysyl-D-alanyl-D-alanine + di-trans,poly-cis-Undecaprenyl phosphate <=> UMP + Undecaprenyl-diphospho-N-acetylmuramoyl-L-alanyl-D-glutamyl-meso-2,6-diaminopimeloyl-D-alanyl-D-alanine (R05630, EC 2.7.8.13). Catalysed by phospho-N-acetylmuramoyl-pentapeptide-transferase: mraY (KZZ52_50570).
Sucrose <=> D-Glucose + D-Fructose. Sucrose + H2O <=> D-Fructose + D-Glucose (R00801, EC 3.2.1.20). Catalysed by alpha-glucosidase: KZZ52_04745, KZZ52_17020, KZZ52_53640.
alpha,alpha'-Trehalose 6-phosphate <=> alpha,alpha-Trehalose. alpha,alpha'-Trehalose 6-phosphate + H2O <=> alpha,alpha-Trehalose + Orthophosphate (R02778, EC 3.1.3.12). Catalysed by trehalose 6-phosphate phosphatase: otsB (KZZ52_05115).
Cellulose <=> Cellobiose. Cellulose + H2O <=> Cellulose + Cellobiose (R02886, EC 3.2.1.91). Catalysed by cellulose 1,4-beta-cellobiosidase: KZZ52_54890.
Cellobiose <=> D-Glucose. Cellobiose + H2O <=> 2 D-Glucose (R00306, EC 3.2.1.21). Catalysed by beta-glucosidase: KZZ52_28645, KZZ52_46545; beta-glucosidase: KZZ52_08820.
Cellulose <=> Cellodextrin. Cellulose + H2O <=> Cellulose + Cellodextrin (R11307, EC 3.2.1.4). Catalysed by endoglucanase: KZZ52_04310, KZZ52_31065, KZZ52_48435.
Cellodextrin <=> Cellobiose. Cellodextrin + (n-2) H2O <=> (n-2) D-Glucose + Cellobiose (R02887, EC 3.2.1.21). Catalysed by beta-glucosidase: KZZ52_28645, KZZ52_46545; beta-glucosidase: KZZ52_08820.
Cellodextrin <=> Cellobiose (R11308, EC 3.2.1.4, 3.2.1.91). Catalysed by endoglucanase: KZZ52_04310, KZZ52_31065, KZZ52_48435; cellulose 1,4-beta-cellobiosidase: KZZ52_54890.
beta-D-Glucoside <=> D-Glucose. beta-D-Glucoside + H2O <=> D-Glucose + ROH (R03527, EC 3.2.1.21). Catalysed by beta-glucosidase: KZZ52_28645, KZZ52_46545; beta-glucosidase: KZZ52_08820.
D-Glucuronolactone <=> D-Glucarate. D-Glucuronolactone + NAD+ + 2 H2O <=> D-Glucarate + NADH + H+ (R02957, EC 1.2.1.3). Catalysed by aldehyde dehydrogenase (NAD+): KZZ52_04845, KZZ52_48890.
D-Glucarate <=> 5-Dehydro-4-deoxy-D-glucarate. D-Glucarate <=> 5-Dehydro-4-deoxy-D-glucarate + H2O (R02752, EC 4.2.1.40). Catalysed by glucarate dehydratase: KZZ52_36965.
2,5-Dioxopentanoate <=> 2-Oxoglutarate. 2,5-Dioxopentanoate + NAD+ + H2O <=> 2-Oxoglutarate + NADH + H+ (R11768, EC 1.2.1.-). Catalysed by alpha-ketoglutaric semialdehyde dehydrogenase: KZZ52_32110, KZZ52_58650.
D-Glucarate <=> 2-Dehydro-3-deoxy-D-glucarate. D-Glucarate <=> 2-Dehydro-3-deoxy-D-glucarate + H2O (R08056, EC 4.2.1.40). Catalysed by glucarate dehydratase: KZZ52_36965.
L-Xylulose <=> L-Xylulose 1-phosphate. ATP + L-Xylulose <=> ADP + L-Xylulose 1-phosphate (R01902, EC 2.7.1.5). Catalysed by rhamnulokinase: KZZ52_49665.
L-Arabinose <=> L-Ribulose (R01761, EC 5.3.1.4). Catalysed by L-arabinose isomerase: araA (KZZ52_30210).
Indole-3-acetaldehyde <=> Indole-3-acetate. Indole-3-acetaldehyde + NAD+ + H2O <=> Indole-3-acetate + NADH + H+ (R02678, EC 1.2.1.3). Catalysed by aldehyde dehydrogenase (NAD+): KZZ52_04845, KZZ52_48890.
(Indol-3-yl)acetamide <=> Indole-3-acetate. (Indol-3-yl)acetamide + H2O <=> Indole-3-acetate + Ammonia (R03096, EC 3.5.1.4). Catalysed by amidase: KZZ52_55535.
Phenylacetyl-CoA <=> Phenylacetic acid. Phenylacetyl-CoA + H2O <=> Phenylacetic acid + CoA (R09840, EC 3.1.2.-). Catalysed by acyl-CoA thioesterase: paaI (KZZ52_47675).
L-Formylkynurenine <=> Formylanthranilate. L-Formylkynurenine + H2O <=> Formylanthranilate + L-Alanine (R03936, EC 3.7.1.3). Catalysed by kynureninase: kynU.
Anthranilate <=> L-Kynurenine. L-Kynurenine + H2O <=> Anthranilate + L-Alanine (R00987, EC 3.7.1.3). Catalysed by kynureninase: kynU.
3-Hydroxyanthranilate <=> Cinnavalininate. 2 3-Hydroxyanthranilate + 4 Oxygen <=> Cinnavalininate + 2 Superoxide + 2 Hydrogen peroxide + 2 H+ (R02670, EC 1.11.1.21, 1.11.1.6). Catalysed by catalase: KZZ52_25465; catalase-peroxidase: katG.
Nicotinate D-ribonucleotide <=> Deamino-NAD+. Deamino-NAD+ + H2O <=> AMP + Nicotinate D-ribonucleotide (R03004, EC 3.6.1.22). Catalysed by NAD+ diphosphatase: nudC (KZZ52_05375).
Nicotinate D-ribonucleoside <=> Nicotinate. Nicotinate D-ribonucleoside + Orthophosphate <=> Nicotinate + alpha-D-Ribose 1-phosphate + H+ (R02295, EC 2.4.2.1). Catalysed by purine-nucleoside phosphorylase: deoD.
NAD+ <=> NADP+. NADPH + NAD+ <=> NADP+ + NADH (R00112, EC 1.6.1.1). Catalysed by NAD(P) transhydrogenase: sthA (KZZ52_37865).
dGDP <=> dGTP. dGTP + Pyruvate <=> dGDP + Phosphoenolpyruvate (R01858, EC 2.7.1.40). Catalysed by pyruvate kinase: pyk.
Links Enzyme N6-(lipoyl)lysine + 4-Methyl-2-oxopentanoate and [Dihydrolipoyllysine-residue (2-methylpropanoyl)transferase] S-(3-methylbutanoyl)dihydrolipoyllysine. 4-Methyl-2-oxopentanoate + Enzyme N6-(lipoyl)lysine <=> [Dihydrolipoyllysine-residue (2-methylpropanoyl)transferase] S-(3-methylbutanoyl)dihydrolipoyllysine + CO2 (R01702, EC 1.2.4.4). Catalysed by 2-oxoisovalerate dehydrogenase E1 component subunit alpha: pdhA; 2-oxoisovalerate dehydrogenase E1 component: KZZ52_35990.
1,4-beta-D-Mannan <=> D-Mannose. 1,4-beta-D-Mannan + (n-1) H2O <=> n D-Mannose (R01332, EC 3.2.1.78). Catalysed by mannan endo-1,4-beta-mannosidase: KZZ52_32235.
L-Alanine <=> Pyruvate. L-Alanine + NAD+ + H2O <=> Pyruvate + Ammonia + NADH + H+ (R00396, EC 1.4.1.1). Catalysed by alanine dehydrogenase: ald (KZZ52_47630).
L-Alanine <=> D-Alanine (R00401, EC 5.1.1.1). Catalysed by alanine racemase: alr (KZZ52_49565), alr (KZZ52_56190).
Formate <=> CO2. Formate + NAD+ <=> H+ + CO2 + NADH (R00519, EC 1.17.1.9). Catalysed by formate dehydrogenase major subunit: fdh (KZZ52_38815); formate dehydrogenase iron-sulfur subunit: KZZ52_38820.
Formate <=> Oxalate. Oxalate <=> Formate + CO2 (R00522, EC 4.1.1.2). Catalysed by oxalate decarboxylase: KZZ52_38940.

This pathway is Metabolic pathways - Dactylosporangium sp. AC04546.
KEGG pathway dact01100
